AGORA2 Streptococcus pneumoniae GA47360: Pyruvate metabolism
Organism: Streptococcus pneumoniae GA47360
15 reactions and 17 genes.

1. acetaldehyde dehydrogenase (acetylating) (ACALD), EC 1.2.1.10
   Acetaldehyde + CoA + NAD+ ⇌ Acetyl-CoA + H+ + NADH  (cytosol)

2. Acetyl-CoA:carbon-dioxide ligase (ADP-forming) (ACCOACL), EC 6.4.1.2
   Acetyl-CoA + Carboxybiotin-carboxyl-carrier protein → Holocarboxylase (biotin covalent bound to Lys residue of apoC) + Malonyl-CoA  (cytosol)
   Genes: SPAR92_RS05345 and SPAR92_RS05340

3. phosphotransacetylase (PTAr), EC 2.3.1.8
   Acetyl-CoA + phosphate ⇌ Acetyl phosphate + CoA  (cytosol)
   Genes: SPAR92_RS08520

4. acetate kinase (ACKr), EC 2.7.2.1
   Acetate + ATP ⇌ Acetyl phosphate + ADP  (cytosol)
   Genes: SPAR92_RS13075

5. alcohol dehydrogenase (glycerol) (ALCD19), EC 1.1.1.1
   D-Glyceraldehyde + H+ + NADH ⇌ Glycerol + NAD+  (cytosol)
   Genes: SPAR92_RS04705 or SPAR92_RS11995

6. Lactaldehyde Dehydrogenase (LCADi), EC 1.2.1.22
   H2O + (S)-lactaldehyde + NAD+ → 2 H+ + L-lactate + NADH  (cytosol)
   Genes: SPAR92_RS13755

7. L-Lactate dehydrogenase, irreversible (L_LACD)
   2 Ferricytochrome c + L-lactate → 2 Ferrocytochrome C + 2 H+ + Pyruvate  (cytosol)
   Genes: SPAR92_RS09040

8. pyruvate formate lyase (PFL), EC 2.3.1.54
   CoA + Pyruvate → Acetyl-CoA + Formate  (cytosol)
   Genes: (SPAR92_RS05500 or SPAR92_RS04545) or (SPAR92_RS04515 or SPAR92_RS12665)

9. pyruvate oxidase (PYROX), EC 1.2.3.3
   H+ + O2 + phosphate + Pyruvate → Acetyl phosphate + CO2 + Hydrogen peroxide  (cytosol)
   Genes: SPAR92_RS06720

10. L-Lactate dehydrogenase (ubiquinone) (L_LACD2), EC 1.1.2.3
   L-lactate + Ubiquinone-8 → Pyruvate + Ubiquinol-8  (cytosol)
   Genes: SPAR92_RS09040

11. L-Lactate dehydrogenase (menaquinone) (L_LACD3), EC 1.1.2.3
   L-lactate + Menaquinone 8 → Menaquinol 8 + Pyruvate  (cytosol)
   Genes: SPAR92_RS09040

12. phosphoenolpyruvate carboxylase, reversible (PPCr), EC 4.1.1.31
   H+ + Oxaloacetate + phosphate ⇌ CO2 + H2O + Phosphoenolpyruvate  (cytosol)
   Genes: SPAR92_RS08360

13. Dihydroxyacetone phosphotransferase (DHAPT), EC 2.7.1.121
   glycerone + Phosphoenolpyruvate → Dihydroxyacetone phosphate + Pyruvate  (cytosol)
   Genes: SPAR92_RS08840 or SPAR92_RS08840

14. Hydroxyacylglutathione Hydrolase (GLYOX), EC 3.1.2.6
   H2O + (R)-S-lactoylglutathionate(1-) → Reduced glutathione + H+ + D-lactate  (cytosol)
   Genes: SPAR92_RS10940

15. Lactoylglutathione Lyase (LGTHL), EC 4.4.1.5
   Reduced glutathione + methylglyoxal → (R)-S-lactoylglutathionate(1-)  (cytosol)
   Genes: SPAR92_RS07875